SRR9275390.asm1 (Gibbons-Lab/2021_microbiome_course_data): Transport, ABC system
Organism: an organism or community that the file does not name
5 reactions and 10 genes.
The model file names no subsystems; reactions are grouped by the subsystem or pathway that their identifiers have in BiGG, VMH, KEGG or MetaCyc, so a group may be only a fragment of its pathway.

reaction | equation | compartment | EC | gene rule | PMID
4ABUTabcpp: GABA transport via ABC system  periplasm | 4-Aminobutanoate [periplasm] + ATP [cytosol] + H2O [cytosol] -> 4-Aminobutanoate [cytosol] + ADP [cytosol] + H+ [cytosol] + Phosphate [cytosol] | several | - | k141_17_100 | -
ALAGLUabcpp: L Alaninylglutamate  LalaLglu  transport via ABC system  periplasm | L-alanine-L-glutamate [periplasm] + ATP [cytosol] + H2O [cytosol] -> L-alanine-L-glutamate [cytosol] + ADP [cytosol] + H+ [cytosol] + Phosphate [cytosol] | several | - | (k141_32_102 and k141_32_61 and k141_35_85 and k141_39_61) or (k141_32_102 and k141_32_61 and k141_35_85 and k141_39_57 and k141_39_61) | -
PACALtabcpp: Phenylacetaldehyde transport via ABC system  periplasm | ATP [cytosol] + H2O [cytosol] + Phenylacetaldehyde [periplasm] -> ADP [cytosol] + H+ [cytosol] + Phenylacetaldehyde [cytosol] + Phosphate [cytosol] | several | - | k141_13_16 | -
PEAtabcpp: Phenyl ethylamine transport via ABC system  periplasm | ATP [cytosol] + H2O [cytosol] + Phenethylamine [periplasm] -> ADP [cytosol] + H+ [cytosol] + Phenethylamine [cytosol] + Phosphate [cytosol] | several | - | k141_13_16 | -
UREAabcpp: Urea transport via ABC system (periplasm) | ATP [cytosol] + H2O [cytosol] + Urea [periplasm] -> ADP [cytosol] + H+ [cytosol] + Phosphate [cytosol] + Urea [cytosol] | several | - | k141_16_44 and k141_16_45 and k141_16_47 | -

Genes: k141_17_100, k141_32_102, k141_32_61, k141_35_85, k141_39_61, k141_39_57, k141_13_16, k141_16_44, k141_16_45, k141_16_47